Weissella_confusa_MAG_01_testmultiplegenomes (TheMEMOLab/SalmonMicrobialGenomeAtlas_SMGA): Valine, leucine, and isoleucine metabolism
Organism: Weissella confusa
3 reactions and 2 genes.

1. pyruvatethiamin diphosphate acetaldehydetransferase
   H+ + Pyruvate + Thiamine diphosphate => CO2 + Hydroxy ethyl Thiamin diphosphate  (cytosol)
   Genes: Weissella_confusa_MAG_01__testmultiplegenomes.RAST.CDS.666

2. 3 hydroxyisobutyrate dehydrogenase
   3-hydroxy-2-methylpropanoate + NAD+ => 2-methyl-3-oxopropanoate + H+ + NADH  (cytosol)
   Genes: Weissella_confusa_MAG_01__testmultiplegenomes.RAST.CDS.1230

3. 2-Oxo-4-methyl-3-carboxypentanoate decarboxylation, EC 1.1.1.85
   3-Carboxy-4-methyl-2-oxopentanoate + H+ => 4-methyl-2-oxopentanoate + CO2  (cytosol)

Genes: Weissella_confusa_MAG_01__testmultiplegenomes.RAST.CDS.666, Weissella_confusa_MAG_01__testmultiplegenomes.RAST.CDS.1230